Pathway: O-Antigen repeat unit biosynthesis - Colwellia sp. Arc7-D
KEGG pathway cola00542
Organism: Colwellia sp. Arc7-D (Prokaryotes > Bacteria > other Gammaproteobacteria > Colwellia)
Genes are placed on KEGG's reference pathway by orthology. The organism may not use every step.
Only part of this genome's gene assignments is listed here.
Class: Metabolism > Glycan biosynthesis and metabolism

O-antigen is a repetitive glycan polymer synthesized as the most variable part in the lipopolysaccharide (LPS) biosynthesis (map00541). Structural diversity of O-antigen repeat units results from genetic diversity as summarized here for completely sequenced Escherichia coli genomes, many of which are for pathogenic strains.

## Genes
  DBO93_03730: undecaprenyl-phosphate alpha-N-acetylglucosaminyl 1-phosphate transferase [K02851; EC 2.7.8.33, 2.7.8.35]
